Lactobacillus murinus DSM 20452 = NBRC 14221 (Tjmoutinho/Lactobacillus), a genome-scale metabolic model of Ligilactobacillus murinus DSM 20452 = NBRC 14221: subsystems with one or two reactions
The model file names no subsystems; reactions are grouped by the subsystem or pathway that their identifiers have in BiGG, VMH, KEGG or MetaCyc, so a group may be only a fragment of its pathway.

methylglyoxal degradation VI
- NAD + (R)-1,2-Propanediol ⇌ NADH + H+ + D-Lactaldehyde in the cytosol. (R)-Propane-1,2-diol:NAD+ oxidoreductase (EC 1.1.1.77), encoded by 1423772_._3_._peg_._2043.

Limonene and pinene degradation
- H2O + NAD + trans-2-Methyl-5-isopropylhexa-2,5-dienal ⇌ NADH + 2 H+ + trans-2-Methyl-5-isopropylhexa-2,5-dienoic acid in the cytosol. trans-2-Methyl-5-isopropylhexa-2,5-dienal dehydrogenase (EC 1.2.1.-), encoded by 1423772_._3_._peg_._1448.
- H2O + NAD + cis-2-Methyl-5-isopropylhexa-2,5-dienal ⇌ NADH + 2 H+ + cis-2-Methyl-5-isopropylhexa-2,5-dienoic acid in the cytosol. cis-2-Methyl-5-isopropylhexa-2,5-dienal dehydrogenase (EC 1.2.1.-), encoded by 1423772_._3_._peg_._1448.

S-adenosyl-L-methionine cycle I
- S-Ribosylhomocysteine → Homocysteine + 4-5-dihydroxy-2-3-pentanedione in the cytosol. S-ribosylhomocysteine lyase (EC 4.4.1.21), encoded by 1423772_._3_._peg_._570.

Methane metabolism
- ATP + D-fructose-6-phosphate ⇌ ADP + H+ + D-fructose-1,6-bisphosphate in the cytosol. ATP:D-fructose-6-phosphate 1-phosphotransferase (EC 2.7.1.11), encoded by 1423772_._3_._peg_._1456 or (1423772_._3_._peg_._1348 or 1423772_._3_._peg_._2165).
- D-fructose-1,6-bisphosphate ⇌ Glycerone-phosphate + Glyceraldehyde3-phosphate in the cytosol. D-fructose-1,6-bisphosphate D-glyceraldehyde-3-phosphate-lyase (glycerone-phosphate-forming) (EC 4.1.2.13), encoded by 1423772_._3_._peg_._541.

(aminomethyl)phosphonate degradation
- H2O + PPi → 2 Phosphate + H+ in the cytosol. diphosphate phosphohydrolase (EC 3.6.1.1), encoded by 1423772_._3_._peg_._1944.

beta-Alanine metabolism
- H2O + N-Acetyl-beta-alanine ⇌ Acetate + beta-Alanine in the cytosol. N-Acetyl-beta-alanine amidohydrolase (EC 3.5.1.21), encoded by 1423772_._3_._peg_._1101.
- beta-Alanyl-CoA ⇌ NH3 + Acrylyl-CoA in the cytosol. beta-alanyl-CoA ammonia-lyase (acryloyl-CoA-forming) (EC 4.3.1.6), encoded by 1423772_._3_._peg_._1619.

Phosphonate and phosphinate metabolism
- CTP + Ciliatine ⇌ PPi + H+ + CMPciliatine in the cytosol. CTP:ethanolamine-phosphate cytidylyltransferase (EC 2.7.7.14), encoded by 1423772_._3_._peg_._937.

Ascorbate and aldarate metabolism
- D-Mucic acid → H2O + 5-Dehydro-4-deoxy-D-glucarate in the cytosol. galactarate hydro-lyase (5-dehydro-4-deoxy-D-glucarate-forming) (EC 4.2.1.42), encoded by 1423772_._3_._peg_._1506.
- Phosphate + H+ + GDP-L-galactose ⇌ GDP + L-Galactose 1-phosphate in the cytosol. rxn07493 (EC 2.7.7.-, 2.7.7.69), encoded by 1423772_._3_._peg_._1444.

Taurine and hypotaurine metabolism
- ATP + Acetate ⇌ ADP + Acetylphosphate in the cytosol. ATP:acetate phosphotransferase (EC 2.7.2.1, 2.7.2.15), encoded by 1423772_._3_._peg_._1798 or 1423772_._3_._peg_._332 or 1423772_._3_._peg_._802.
- Phosphate + Acetyl-CoA ⇌ CoA + Acetylphosphate in the cytosol. acetyl-CoA:phosphate acetyltransferase (EC 2.3.1.8), encoded by 1423772_._3_._peg_._519.

Inositol phosphate metabolism
- H2O + Inositol 1-phosphate → Phosphate + L-Inositol in the cytosol. 1D-myo-Inositol 1-phosphate phosphohydrolase (EC 3.1.3.25), encoded by 1423772_._3_._peg_._891.
- H2O + Inositol 4-phosphate → Phosphate + L-Inositol in the cytosol. 1D-myo-Inositol 4-phosphate phosphohydrolase (EC 3.1.3.25), encoded by 1423772_._3_._peg_._891.

pyruvate fermentation to opines
- H2O + NAD + beta-Alanopine ⇌ NADH + Pyruvate + H+ + beta-Alanine in the cytosol. N-(D-1-carboxyethyl)-beta-alanine:NAD+ oxidoreductase (beta-alanine-forming) (EC 1.5.1.26), encoded by 1423772_._3_._peg_._1441.

Phenylalanine metabolism
- NAD + CoA + Acetaldehyde ⇌ NADH + Acetyl-CoA + H+ in the cytosol. acetaldehyde:NAD+ oxidoreductase (CoA-acetylating) (EC 1.2.1.10), encoded by 1423772_._3_._peg_._1705.
- 2-Oxoglutarate + L-Phenylalanine ⇌ L-Glutamate + Phenylpyruvate in the cytosol. L-Phenylalanine:2-oxoglutarate aminotransferase (EC 2.6.1.1, 2.6.1.5, 2.6.1.57), encoded by 1423772_._3_._peg_._1947.

L-proline biosynthesis II (from arginine)
- H2O + 2 H+ + Citrulline ⇌ CO2 + NH3 + Ornithine in the cytosol. L-Citrulline N5-carbamoyldihydrolase (EC 3.5.1.20), encoded by 1423772_._3_._peg_._507.

poly(ribitol phosphate) wall teichoic acid biosynthesis I (B. subtilis)
- UDP-N-acetyl-D-mannosamine + Undecaprenyl diphospho N-acetyl-glucosamine ⇌ UDP + N-Acetyl-beta-D-mannosaminyl-1,4-N-acetyl-D- glucosaminyldiphosphoundecaprenol in the cytosol. UDP-N-acetyl-D-mannosamine:N-acetyl-beta-D-glucosaminyldiphosphoundecaprenol beta-1,4-N-acetylmannosaminyltransferase (EC 2.4.1.187), encoded by 1423772_._3_._peg_._1105.

fructan biosynthesis
- 2 Sucrose ⇌ D-Glucose + 1F-beta-D-Fructosylsucrose in the cytosol. sucrose:sucrose 1'-beta-D-fructosyltransferase (EC 2.4.1.99), encoded by 1423772_._3_._peg_._1106.

glycerol degradation I
- Glycerol [cytosol] ⇌ Glycerol [extracellular]. glycerol transport in/out via diffusion reversible, encoded by 1423772_._3_._peg_._1290 or 1423772_._3_._peg_._698.

citrate lyase activation
- ATP + Dephospho-CoA ⇌ Adenine + 2'-(5''-triphosphoribosyl)-3'-dephospho-CoA in the cytosol. ATP:3'-dephospho-CoA 5-triphosphoribosyltransferase (EC 2.4.2.52, 2.7.8.25), encoded by 1423772_._3_._peg_._1183.

Clavulanic acid biosynthesis
- L-Arginine + Glyceraldehyde3-phosphate ⇌ Phosphate + H+ + L-N2-(2-Carboxyethyl)arginine in the cytosol. rxn03762 (EC 2.5.1.66), encoded by 1423772_._3_._peg_._1152 or 1423772_._3_._peg_._1173.

Riboflavin metabolism
- ATP + Riboflavin ⇌ ADP + FMN + H+ in the cytosol. ATP:riboflavin 5'-phosphotransferase (EC 2.7.1.26), encoded by 1423772_._3_._peg_._1564 and 1423772_._3_._peg_._1564.
- ATP + FMN → PPi + FAD in the cytosol. ATP:FMN adenylyltransferase (EC 2.7.7.2), encoded by 1423772_._3_._peg_._1564 and 1423772_._3_._peg_._1564.

Carbon fixation in photosynthetic organisms
- Sedoheptulose 1,7-bisphosphate ⇌ Glycerone-phosphate + D-Erythrose4-phosphate in the cytosol. Sedoheptulose 1,7-bisphosphate D-glyceraldehyde-3-phosphate-lyase (EC 4.1.2.-, 4.1.2.13), encoded by 1423772_._3_._peg_._541.
- Phosphate + D-fructose-6-phosphate → H2O + Acetylphosphate + D-Erythrose4-phosphate in the cytosol. D-fructose-6-phosphate D-erythrose-4-phosphate-lyase (adding phosphate; acetyl-phosphate-forming) (EC 4.1.2.22), encoded by 1423772_._3_._peg_._1797.

Synthesis and degradation of ketone bodies
- H2O + Acetyl-CoA + Acetoacetyl-CoA → CoA + H+ + HMG-CoA in the cytosol. acetyl-CoA:acetoacetyl-CoA C-acetyltransferase (thioester-hydrolysing, carboxymethyl-forming) (EC 2.3.3.10, 4.1.3.5), encoded by 1423772_._3_._peg_._917.

Ether lipid metabolism
- CMP + 2 H+ + Plasmenylethanolamine ⇌ CDPethanolamine + 1-Alkenyl-2-acylglycerol in the cytosol. rxn07261 (EC 2.7.8.1), encoded by 1423772_._3_._peg_._864.
- CDPethanolamine + 1-Alkyl-2-acylglycerol ⇌ CMP + 2 H+ + 1-Alkyl-2-acylglycerophosphoethanolamine in the cytosol. CDPethanolamine:1-alkyl-2-acylglycerol ethanolaminephosphotransferase (EC 2.7.8.1), encoded by 1423772_._3_._peg_._864.

Lipoic acid metabolism
- ATP + Lipoate ⇌ PPi + Lipoyl-AMP in the cytosol. ATP:lipoate adenylyltransferase (EC 2.7.7.63), encoded by 1423772_._3_._peg_._1623.

succinoglycan biosynthesis
- UDP-galactose + Undecaprenylphosphate ⇌ UMP + alpha-D-Galactosyl-diphosphoundecaprenol in the cytosol. UDP galactose:undecaprenyl-phosphate galactose phosphotransferase (EC 2.7.8.6), encoded by 1423772_._3_._peg_._1498 or 1423772_._3_._peg_._1520.

Polycyclic aromatic hydrocarbon degradation
- H2O + NAD + 1-Hydroxy-2-naphthaldehyde ⇌ NADH + 2 H+ + 1-Hydroxy-2-naphthoate in the cytosol. rxn03921 (EC 1.2.1.-), encoded by 1423772_._3_._peg_._1448.
- H2O + NAD + o-Formylbenzoic acid ⇌ NADH + 2 H+ + Phthalate in the cytosol. 2-formylbenzoate:NAD+ oxidoreductase (EC 1.2.1.78), encoded by 1423772_._3_._peg_._1448.

Lysine degradation
- 2-Oxo-6-aminocaproate → H2O + H+ + delta1-Piperideine-2-carboxylate in the cytosol. 6-Amino-2-oxohexanoate cyclation, no gene assigned.
- H2O + NADP + Lysopine ⇌ NADPH + Pyruvate + L-Lysine + H+ in the cytosol. N2-(D-1-carboxylethyl)-L-lysine:NADP+ oxidoreductase (L-lysine-forming) (EC 1.5.1.16), encoded by 1423772_._3_._peg_._1100.

Chloroalkane and chloroalkene degradation
- NAD + trans-3-Chloro-2-propene-1-ol ⇌ NADH + H+ + 3-Chloroallyl aldehyde in the cytosol. trans-3-Chloro-2-propene-1-ol:NAD+ oxidoreductase (EC 1.1.1.1), encoded by 1423772_._3_._peg_._1216 or 1423772_._3_._peg_._1217 or 1423772_._3_._peg_._1542 or 1423772_._3_._peg_._1705 or 1423772_._3_._peg_._72.
- NAD + cis-3-Chloro-2-propene-1-ol ⇌ NADH + H+ + cis-3-Chloroallyl aldehyde in the cytosol. cis-3-Chloro-2-propene-1-ol:NAD+ oxidoreductase (EC 1.1.1.1), encoded by 1423772_._3_._peg_._1216 or 1423772_._3_._peg_._1217 or 1423772_._3_._peg_._1542 or 1423772_._3_._peg_._1705 or 1423772_._3_._peg_._72.

Flavone and flavonol biosynthesis
- S-Adenosyl-L-methionine + Apigenin ⇌ S-Adenosyl-homocysteine + H+ + Acacetin in the cytosol. S-Adenosyl-L-methionine:5,7,4'-trihydroxyflavone 4'-O-methyltransferase (EC 2.1.1.75), encoded by 1423772_._3_._peg_._590.

rubber biosynthesis
- Isopentenyldiphosphate + Farnesyldiphosphate → PPi + H+ + trans,trans,cis-Geranylgeranyl diphosphate in the cytosol. Farnesyl diphosphate:Isopentenyl diphosphate farnesyl cistransferase (EC 2.5.1.-), encoded by 1423772_._3_._peg_._1579.

Nitrogen metabolism
- H2O + NADP + Nitrite ⇌ NADPH + H+ + Nitrate in the cytosol. nitrite:NADP+ oxidoreductase (EC 1.7.1.2, 1.7.1.3), encoded by 1423772_._3_._peg_._216.

Phenylalanine, tyrosine and tryptophan biosynthesis
- Oxaloacetate + Pretyrosine ⇌ L-Aspartate + Prephenate in the cytosol. L-arogenate:2-oxoglutarate aminotransferase (EC 2.6.1.57, 2.6.1.78), encoded by 1423772_._3_._peg_._1947.

Glyoxylate and dicarboxylate metabolism
- NAD + Glycine + Tetrahydrofolate ⇌ NADH + CO2 + NH3 + 5-10-Methylenetetrahydrofolate in the cytosol. glycine synthase (EC 1.4.4.2, 1.8.1.4, 2.1.2.10), encoded by 1423772_._3_._peg_._1333.
- NAD + 1,2-Ethanediol ⇌ NADH + H+ + Glycolaldehyde in the cytosol. 1,2-Ethanediol:NAD+ oxidoreductase (EC 1.1.1.77), encoded by 1423772_._3_._peg_._2043.

sophoraflavanone G biosynthesis
- DMAPP + Leachianone G ⇌ PPi + H+ + Sophoraflavanone G in the cytosol. dimethylallyl-diphosphate:leachianone-G 2''-dimethylallyltransferase (EC 2.5.1.71), encoded by 1423772_._3_._peg_._974.

glycerol degradation V
- Phosphoenolpyruvate + Glycerone ⇌ Pyruvate + Glycerone-phosphate in the cytosol. Phosphoenolpyruvate:glycerone phosphotransferase (EC 2.7.1.121), encoded by 1423772_._3_._peg_._699 or 1423772_._3_._peg_._699 or 1423772_._3_._peg_._700 or 1423772_._3_._peg_._701.

Fatty Acid Degradation
- NAD + 1-Alcohol ⇌ NADH + H+ + RCHO in the cytosol. primary_alcohol:NAD+ oxidoreductase (EC 1.1.1.1, 1.1.1.71), encoded by 1423772_._3_._peg_._1216 or 1423772_._3_._peg_._1217 or 1423772_._3_._peg_._1542 or 1423772_._3_._peg_._1705 or 1423772_._3_._peg_._72.
- 2 Acetyl-CoA → CoA + Acetoacetyl-CoA in the cytosol. Acetyl-CoA:acetyl-CoA C-acetyltransferase (EC 2.3.1.9), no gene assigned.

heterolactic fermentation
- NAD + 6-Phospho-D-gluconate ⇌ NADH + CO2 + D-Ribulose5-phosphate in the cytosol. rxn11040 (EC 1.1.1.343, 1.1.1.44), encoded by 1423772_._3_._peg_._912.

Tryptophan metabolism
- H2O + NADP + 5-(2'-Formylethyl)-4,6-dihydroxypicolinate ⇌ NADPH + 2 H+ + 5-(2'-Carboxyethyl)-4,6-dihydroxypicolinate in the cytosol. rxn03366 (EC 1.2.1.-), encoded by 1423772_._3_._peg_._1448.
- H2O + NAD + 5-(2'-Formylethyl)-4,6-dihydroxypicolinate ⇌ NADH + 2 H+ + 5-(2'-Carboxyethyl)-4,6-dihydroxypicolinate in the cytosol. rxn03365 (EC 1.2.1.-), encoded by 1423772_._3_._peg_._1448.

ATP biosynthesis
- ADP [cytosol] + Phosphate [cytosol] + 4 H+ [extracellular] ⇌ H2O [cytosol] + ATP [cytosol] + 3 H+ [cytosol]. F(1)-ATPase (EC 3.6.3.14, 7.1.2.2), encoded by 1423772_._3_._peg_._1175 and 1423772_._3_._peg_._1176 and 1423772_._3_._peg_._1177 and 1423772_._3_._peg_._1178 and 1423772_._3_._peg_._1179.

D-Alanine metabolism
- L-Alanine ⇌ D-Alanine in the cytosol. alanine racemase (EC 5.1.1.1), encoded by 1423772_._3_._peg_._1689 or 1423772_._3_._peg_._2125.
- ATP + 2 D-Alanine → ADP + Phosphate + H+ + Ala-Ala in the cytosol. D-AlanineD-Alanine ligase (ADP-forming) (EC 6.3.2.4), no gene assigned.

Lipopolysaccharide biosynthesis
- CTP + KDO → PPi + H+ + CMP-KDO in the cytosol. CTP:3-deoxy-D-manno-octulosonate cytidylyltransferase (EC 2.7.7.38), encoded by 1423772_._3_._peg_._1578.

superpathway of methylglyoxal degradation
- D-Lactate + Ubiquinone-8 → Pyruvate + Ubiquinol-8 in the cytosol. D-lactate dehydrogenase (EC 1.1.-.-, 1.1.2.4, 1.1.5.-), encoded by 1423772_._3_._peg_._2008.

aerobic respiration I (cytochrome c)
- NADH + H+ + Ubiquinone-8 → NAD + Ubiquinol-8 in the cytosol. dihydronicotinamide adenine dinucleotide-coenzyme Q reductase (EC 1.6.5.2, 1.6.5.3, 1.6.5.9), encoded by 1423772_._3_._peg_._1684.

dibenzothiophene desulfurization
- H2O + 2'-Hydroxybiphenyl-2-sulfinate ⇌ Sulfite + 2-Biphenylol in the cytosol. 2'-hydroxybiphenyl-2-sulfinate sulfohydrolase (EC 3.13.1.3), encoded by 1423772_._3_._peg_._724.

lactose degradation II
- H2O + 3-Ketolactose ⇌ beta-D-Glucose + 3-Keto-beta-D-galactose in the cytosol. 3-Ketolactose galactohydrolase (EC 3.2.1.23), encoded by 1423772_._3_._peg_._1142.

Carotenoid biosynthesis
- Violaxanthin ⇌ Neoxanthin in the cytosol. violaxanthin-neoxanthin isomerase (epoxide-opening) (EC 5.3.99.9), encoded by 1423772_._3_._peg_._1424 or 1423772_._3_._peg_._1763 or 1423772_._3_._peg_._1796 or 1423772_._3_._peg_._1808 or 1423772_._3_._peg_._1824.
- 9'-cis-Neoxanthin ⇌ 9-cis-Violaxanthin in the cytosol. violaxanthin-neoxanthin isomerase (epoxide-opening) (EC 5.3.99.9), encoded by 1423772_._3_._peg_._1424 or 1423772_._3_._peg_._1763 or 1423772_._3_._peg_._1796 or 1423772_._3_._peg_._1808 or 1423772_._3_._peg_._1824.

Cyanoamino acid metabolism
- (Z)-Phenylacetaldehyde oxime ⇌ H2O + Benzyl cyanide in the cytosol. (Z)-phenylacetaldehyde-oxime hydro-lyase (EC 4.99.1.7), encoded by 1423772_._3_._peg_._1689.

Metabolism of xenobiotics by cytochrome P450
- NADH + H+ + Chloral hydrate ⇌ H2O + NAD + Trichloroethanol in the cytosol. Trichloroethanol:NAD+ oxidoreductase (EC 1.1.1.1), encoded by 1423772_._3_._peg_._1216 or 1423772_._3_._peg_._1217 or 1423772_._3_._peg_._1542 or 1423772_._3_._peg_._1705 or 1423772_._3_._peg_._72.

Glycosphingolipid biosynthesis - ganglio series
- CMP-N-acetylneuraminate + GM3 ⇌ CMP + H+ + GD3 in the cytosol. CMP-N-acetylneuraminate:alpha-N-acetylneuraminyl-2,3-beta-D-galactoside alpha-2,8-N-acetylneuraminyltransferase (EC 2.4.99.8), encoded by 1423772_._3_._peg_._2018.
- H2O + GM1 ⇌ Galactose + GM2 in the cytosol. D-Galactosyl-N-acetyl-D-galactosaminyl-(N-acetylneuraminyl)-D- galactosyl-D-glucosylceramide galactohydrolase (EC 3.2.1.23), encoded by 1423772_._3_._peg_._1142.

L-methionine salvage from L-homocysteine
- Homocysteine + S-Methyl-L-methionine ⇌ 2 L-Methionine + H+ in the cytosol. S-methylmethionine homocysteine transmethylase (EC 2.1.1.10), encoded by 1423772_._3_._peg_._749.

vicianin bioactivation
- Mandelonitrile + Vicianose ⇌ H2O + (R)-Vicianin in the cytosol. rxn02604 (EC 3.2.1.119), encoded by 1423772_._3_._peg_._1365.

L-lysine biosynthesis V
- NADPH + H+ + N2-Acetyl-L-aminoadipyl-delta-phosphate → NADP + Phosphate + N2-Acetyl-L-aminoadipate semialdehyde in the cytosol. rxn04658 (EC 1.2.1.-), encoded by 1423772_._3_._peg_._1448.

Drug metabolism - other enzymes
- PRPP + 5-FU ⇌ PPi + 5-Fluorouridine monophosphate in the cytosol. 5-fluorouridine monophosphate:diphosphate phospho-alpha-D-ribosyl-transferase (EC 2.4.2.10), encoded by 1423772_._3_._peg_._1335.
- H2O + H+ + 5'-Deoxy-5-fluorocytidine ⇌ NH3 + Doxifluridine in the cytosol. 5'-deoxy-5-fluorocytidine aminohydrolase (EC 3.5.4.5), encoded by 1423772_._3_._peg_._2021.

C5-Branched dibasic acid metabolism
- CO2 + 2-Oxobutyrate ⇌ H+ + Methyloxaloacetate in the cytosol. methyloxaloacetate carboxy-lyase (2-oxobutanoate-forming) (EC 4.1.1.3), encoded by 1423772_._3_._peg_._1842.

Tyrosine metabolism
- NAD + 3,4-Dihydroxyphenylethyleneglycol ⇌ NADH + H+ + 3,4-Dihydroxymandelaldehyde in the cytosol. 3,4-Dihydroxyphenylethyleneglycol:NAD+ oxidoreductase (EC 1.1.1.1), encoded by 1423772_._3_._peg_._1216 or 1423772_._3_._peg_._1217 or 1423772_._3_._peg_._1542 or 1423772_._3_._peg_._1705 or 1423772_._3_._peg_._72.

sedoheptulose bisphosphate bypass
- ATP + Sedoheptulose7-phosphate ⇌ ADP + H+ + Sedoheptulose 1,7-bisphosphate in the cytosol. ATP:Sedoheptulose 7-phosphate 1-phosphotransferase (EC 2.7.1.11), encoded by 1423772_._3_._peg_._1456 or (1423772_._3_._peg_._1348 or 1423772_._3_._peg_._2165).

pentose phosphate pathway (oxidative branch) I
- NADP + D-glucose-6-phosphate ⇌ NADPH + H+ + 6-phospho-D-glucono-1-5-lactone in the cytosol. D-glucose-6-phosphate:NADP+ 1-oxidoreductase (EC 1.1.1.363, 1.1.1.49), encoded by 1423772_._3_._peg_._1400.

Folate biosynthesis
- ATP + L-Glutamate + Dihydropteroate → ADP + Phosphate + H+ + Dihydrofolate in the cytosol. 7,8-dihydropteroate:L-glutamate ligase (ADP-forming) (EC 6.3.2.12, 6.3.2.17), encoded by 1423772_._3_._peg_._845 and 1423772_._3_._peg_._845.
- ATP + L-Glutamate + Tetrahydrofolate → ADP + Phosphate + H+ + THF-L-glutamate in the cytosol. Tetrahydrofolate:L-glutamate gamma-ligase (ADP-forming) (EC 6.3.2.17), encoded by 1423772_._3_._peg_._845 and 1423772_._3_._peg_._845.

2'-deoxymugineic acid phytosiderophore biosynthesis
- 3 S-Adenosyl-L-methionine ⇌ 4 H+ + 3 5-Methylthioadenosine + Nicotianamine in the cytosol. S-adenosyl-L-methionine:S-adenosyl-L-methionine 3-amino-3-carboxypropyltransferase (EC 2.5.1.43), encoded by 1423772_._3_._peg_._2132.

superpathway of pentose and pentitol degradation
- D-Arabinonate ⇌ H2O + 2-Dehydro-3-deoxy-D-xylonate in the cytosol. D-Arabinonate hydro-lyase (EC 4.2.1.5), encoded by 1423772_._3_._peg_._491.

enterobacterial common antigen biosynthesis
- UDP-N-acetylglucosamine + Undecaprenylphosphate → UMP + Undecaprenyl diphospho N-acetyl-glucosamine in the cytosol. UDP-N-acetyl-D-glucosamine:undecaprenyl-phosphate N-acetyl-D-glucosamine phosphotransferase (EC 2.7.8.33), no gene assigned.

Benzoate degradation
- H2O + NAD + CO2 + Quinol → NADH + O2 + 2 H+ + 4-Hydroxybenzoate in the cytosol. 4-hydroxybenzoate,NADH:oxygen oxidoreductase (1-hydroxylating, decarboxylating) (EC 1.14.13.64), no gene assigned.

glycine betaine biosynthesis IV (from glycine)
- S-Adenosyl-homocysteine + H+ + BET → S-Adenosyl-L-methionine + Dimethylglycine in the cytosol. S-adenosyl-L-methionine:N,N-dimethylglycine N-methyltransferase (EC 2.1.1.-, 2.1.1.157, 2.1.1.161), no gene assigned.
- S-Adenosyl-homocysteine + H+ + Dimethylglycine → S-Adenosyl-L-methionine + Sarcosine in the cytosol. S-adenosyl-L-methionine:sarcosine N-methyltransferase (EC 2.1.1.-, 2.1.1.156, 2.1.1.157), no gene assigned.

superpathway of ergosterol biosynthesis I
- NADP + 2 PPi + H+ + Supraene → NADPH + 2 Farnesyldiphosphate in the cytosol. Squalene synthase (EC 2.5.1.21), no gene assigned.

L-leucine degradation I
- NAD + CoA + 4MOP → NADH + CO2 + Isovaleryl-CoA in the cytosol. 4-methyl-2-oxopentanoate:NAD+ oxidoreductase (CoA-mehtylpropanoylating) (EC 1.2.1.25), no gene assigned.

superpathway of chorismate metabolism
- 1-4-Dihydroxy-2-naphthoate + Farnesylfarnesylgeraniol → CO2 + PPi + 2-Demethylmenaquinol 8 in the cytosol. 1,4-dihydroxy-2-naphthoate octaprenyltransferase (EC 2.5.1.74), no gene assigned.
- S-Adenosyl-L-methionine + 2-Demethylmenaquinol 8 → S-Adenosyl-homocysteine + H+ + Menaquinol 8 in the cytosol. S-adenosylmethione:2-demthylmenaquinole methyltransferase (menaquinone 8) (EC 2.1.1.163), no gene assigned.

heptadecane biosynthesis
- ATP + ocdca + ACP → PPi + AMP + 2 H+ + Octadecanoyl-ACP in the cytosol. stearate-[acyl-carrier-protein] ligase (EC 6.2.1.20), no gene assigned.

L-isoleucine degradation I
- NAD + CoA + 3MOP → NADH + CO2 + 2-Methylbutyryl-CoA in the cytosol. (S)-3-methyl-2-oxopentanoate:NAD+ 2-oxidoreductase (CoA-methylbutanoylating) (EC 1.2.1.-, 1.2.1.25), no gene assigned.